Path2Models BMID000000140518: Cysteine and methionine metabolism
Organism: Escherichia coli O8 (strain IAI1)
38 reactions and 49 genes.
The model assigns no subsystems; reactions are grouped by the KEGG pathway of their KEGG reaction, so a group may be only a fragment of its pathway. Arrows are two-way because the pipeline did not curate directions.

- ATP + L-aspartate(1-) <-> 4-phosphonato-L-aspartic acid(2-) + ADP in the intracellular. ATP:L-aspartate 4-phosphotransferase (EC 2.7.2.4), encoded by ECIAI1_0002 or ECIAI1_4149 or ECIAI1_4249 or MetaCyc_GJ84_4259_MONOMER. KEGG R00480.
- H(+) + 4-phosphonato-L-aspartic acid(2-) + NADPH <-> L-aspartate 4-semialdehyde + NADP(+) + phosphate in the intracellular. L-Aspartate-4-semialdehyde:NADP+ oxidoreductase (phosphorylating) (EC 1.2.1.11), encoded by ECIAI1_3579 or MetaCyc_GJ84_3612_MONOMER. KEGG R02291.
- H(+) + NADH(2-) + L-aspartate 4-semialdehyde <-> L-homoserine zwitterion + NAD(+) in the intracellular. L-Homoserine:NAD+ oxidoreductase (EC 1.1.1.3), encoded by ECIAI1_0002 or ECIAI1_4149. KEGG R01773.
- H(+) + L-aspartate 4-semialdehyde + NADPH <-> L-homoserine zwitterion + NADP(+) in the intracellular. L-homoserine:NADP+ oxidoreductase (EC 1.1.1.3), encoded by ECIAI1_0002 or ECIAI1_4149 or MetaCyc_GJ84_3_MONOMER or MetaCyc_GJ84_4166_MONOMER. KEGG R01775.
- CoA + O-succinyl-L-homoserinate(1-) <-> L-homoserine zwitterion + succinyl-CoA(5-) in the intracellular. Succinyl-CoA:L-homoserine O-succinyltransferase (EC 2.3.1.46), encoded by ECIAI1_4233. KEGG R01777.
- adenine + 5-S-methyl-5-thio-alpha-D-ribofuranose <-> 5'-S-methyl-5'-thioadenosine + H2O in the intracellular. Methylthioadenosine methylthioribohydrolase (EC 3.2.2.16, 3.2.2.9), encoded by ECIAI1_0158. KEGG R01401.
- H(+) + spermidine(3+) + 5'-S-methyl-5'-thioadenosine <-> putrescine + S-adenosylmethioninaminium in the intracellular. S-adenosylmethioninamine:putrescine 3-aminopropyltransferase (EC 2.5.1.16), encoded by ECIAI1_0119 or MetaCyc_GJ84_124_MONOMER. KEGG R01920.
- H(+) + S-adenosyl-L-methionine <-> CO(2) + S-adenosylmethioninaminium in the intracellular. S-adenosyl-L-methionine carboxy-lyase [(5-deoxy-5-adenosyl)(3-aminopropyl)methylsulfonium-forming] (EC 4.1.1.50), encoded by ECIAI1_0118 or MetaCyc_GJ84_123_MONOMER. KEGG R00178.
- H(+) + 5'-S-methyl-5'-thioadenosine + spermine(4+) <-> spermidine(3+) + S-adenosylmethioninaminium in the intracellular. S-adenosylmethioninamine:spermidine 3-aminopropyltransferase (EC 2.5.1.16, 2.5.1.22), encoded by ECIAI1_0119. KEGG R02869.
- H2O + L-cystathionine dizwitterion <-> homocysteine zwitterion + NH4(+) + pyruvate in the intracellular. L-cystathionine L-homocysteine-lyase (deaminating; pyruvate-forming) (EC 4.4.1.8), encoded by ECIAI1_1673 or ECIAI1_3156 or MetaCyc_GJ84_1691_MONOMER or MetaCyc_GJ84_3191_MONOMER. KEGG R01286.
- L-methionine zwitterion + (6S)-5,6,7,8-tetrahydrofolate <-> homocysteine zwitterion + 5-methyltetrahydrofolate(2-) in the intracellular. 5-Methyltetrahydrofolate:L-homocysteine S-methyltransferase (EC 2.1.1.13, 2.1.1.14), encoded by ECIAI1_4241 or ECIAI1_4024 or MetaCyc_GJ84_4251_MONOMER. KEGG R00946.
- homocysteine zwitterion + 5-methyltetrahydropteroyltri-L-glutamate(4-) <-> tetrahydropteroyltri-L-glutamate(4-) + L-methionine zwitterion in the intracellular. 5-Methyltetrahydropteroyltri-L-glutamate:L-homocysteine S-methyltransferase (EC 2.1.1.14), encoded by ECIAI1_4024 or ECIAI1_4241 or MetaCyc_GJ84_4048_MONOMER. KEGG R04405.
- 4-methylthio-2-oxobutanoate + L-glutamate <-> 2-oxoglutarate + L-methionine zwitterion in the intracellular. R07396 (EC 2.6.1.2, 2.6.1.42, 2.6.1.5, 2.6.1.57, 2.6.1.6, 2.6.1.73), encoded by ECIAI1_4285. KEGG R07396.
- 2-oxoglutarate + L-cysteate(1-) <-> 3-sulfonatopyruvate(2-) + L-glutamate in the intracellular. L-cysteate:2-oxoglutarate aminotransferase (EC 2.6.1.1), encoded by ECIAI1_0969 or MetaCyc_GJ84_979_MONOMER. KEGG R02433.
- 2-oxoglutarate + 3-sulfino-L-alanine <-> 3-sulfinyl-pyruvate + L-glutamate in the intracellular. 3-sulfino-L-alanine:2-oxoglutarate aminotransferase (EC 2.6.1.-, 2.6.1.1), encoded by ECIAI1_0969. KEGG R02619.
- 2-oxoglutarate + L-cysteine zwitterion <-> 3-mercaptopyruvate + L-glutamate in the intracellular. L-Cysteine:2-oxoglutarate aminotransferase (EC 2.6.1.1, 2.6.1.3), encoded by ECIAI1_0969. KEGG R00895.
- pyruvate + trioxidosulfanidosulfate(1-) <-> 3-mercaptopyruvate + HSO(3)(-) in the intracellular. 3-Mercaptopyruvate:cyanide sulfurtransferase (EC 2.8.1.2), encoded by ECIAI1_1818 or ECIAI1_2573. KEGG R03105.
- 2-oxoglutarate + L-cysteine zwitterion <-> 3-mercaptopyruvate + glutamate(1-) in the intracellular. L-cysteine:2-oxoglutarate aminotransferase (EC 2.6.1.1), encoded by ECIAI1_0969. KEGG R00896.
- H(+) + thioredoxin + trioxidosulfanidosulfate(1-) + O-acetyl-L-homoserine zwitterion <-> homocysteine zwitterion + thioredoxin disulfide + acetate + HSO(3)(-) in the intracellular. O-acetyl-L-homoserine acetate-lyase (L-homocysteine forming) (EC 2.5.1.49), encoded by ECIAI1_4148. KEGG R02026.
- acetate + L-cysteine zwitterion <-> O-acetyl-L-serine zwitterion + hydrogen sulfide in the intracellular. O3-acetyl-L-serine:hydrogen-sulfide 2-amino-2-carboxyethyltransferase (EC 2.5.1.47, 2.5.1.49, 2.5.1.65, 4.2.99.8), encoded by ECIAI1_2472 or ECIAI1_2478 or MetaCyc_GJ84_2502_MONOMER or MetaCyc_GJ84_2508_MONOMER. KEGG R00897.
- CoA + O-acetyl-L-serine zwitterion <-> acetyl-CoA(4-) + L-serine in the intracellular. acetyl-CoA:L-serine O-acetyltransferase (EC 2.3.1.30), encoded by ECIAI1_3780 or MetaCyc_GJ84_3809_MONOMER. KEGG R00586.
- 2-aminoacrylic acid + H2O <-> L-serine in the intracellular. L-Serine hydro-lyase (EC 4.3.1.17), encoded by ECIAI1_1883 or ECIAI1_2907 or ECIAI1_3261. KEGG R00590.
- H(+) + S-sulfo-L-cysteine + acetate <-> trioxidosulfanidosulfate(1-) + O-acetyl-L-serine zwitterion in the intracellular. O3-Acetyl-L-serine acetate-lyase (adding hydrogen sulfide) (EC 2.5.1.47, 2.5.1.48), encoded by ECIAI1_2478 or MetaCyc_GJ84_2502_MONOMER or MetaCyc_GJ84_2508_MONOMER. KEGG R03132.
- O-succinyl-L-homoserinate(1-) + hydrogen sulfide <-> homocysteine zwitterion + succinate(2-) in the intracellular. O4-succinyl-L-homoserine:hydrogen sulfide S-(3-amino-3-carboxypropyl)transferase (EC 2.5.1.-, 2.5.1.48, 4.2.99.9), encoded by ECIAI1_4148. KEGG R01288.
- homocysteine zwitterion + (S)-4,5-dihydroxypentane-2,3-dione <-> S-(5-deoxy-D-ribos-5-yl)-L-homocysteine zwitterion in the intracellular. S-(5-deoxy-D-ribos-5-yl)-L-homocysteine homocysteine-lyase [(4S)-4,5-dihydroxypentan-2,3-dione-forming] (EC 4.4.1.21), encoded by ECIAI1_2782 or MetaCyc_GJ84_2813_MONOMER. KEGG R01291.
- adenine + S-(5-deoxy-D-ribos-5-yl)-L-homocysteine zwitterion <-> S-adenosyl-L-homocysteine + H2O in the intracellular. S-Adenosyl-L-homocysteine homocysteinylribohydrolase (EC 3.2.2.9), encoded by ECIAI1_0158 or MetaCyc_GJ84_162_MONOMER. KEGG R00194.
- H(+) + a DNA 5-methylcytosine + S-adenosyl-L-homocysteine <-> DNA-Cytosines + S-adenosyl-L-methionine in the intracellular. S-Adenosyl-L-methionine:DNA (cytosine-5-)-methyltransferase (EC 2.1.1.37), encoded by ECIAI1_2042 or ECIAI1_4498 or MetaCyc_GJ84_2064_MONOMER or MetaCyc_GJ84_4506_MONOMER. KEGG R04858.
- H2O + ATP + L-methionine zwitterion <-> diphosphate(3-) + S-adenosyl-L-methionine + phosphate in the intracellular. ATP:L-methionine S-adenosyltransferase (EC 2.5.1.6), encoded by ECIAI1_3075 or MetaCyc_GJ84_3108_MONOMER. KEGG R00177.
- H(+) + S-adenosyl-L-homocysteine + L-methionine zwitterion <-> homocysteine zwitterion + S-adenosyl-L-methionine in the intracellular. S-Adenosyl-L-methionine:L-homocysteine S-methyltransferase (EC 2.1.1.-, 2.1.1.10), encoded by ECIAI1_4024 or ECIAI1_4241. KEGG R00650.
- homocysteine zwitterion + betaine <-> N,N-dimethylglycine zwitterion + L-methionine zwitterion in the intracellular. Trimethylaminoacetate:L-homosysteine S-methyltransferase (EC 2.1.1.5), encoded by ECIAI1_4024 or ECIAI1_4241. KEGG R02821.
- H2O + dioxygen + L-methionine zwitterion <-> NH4(+) + hydrogen peroxide + 4-methylthio-2-oxobutanoate in the intracellular. L-Methionine:oxygen oxidoreductase (deaminating) (EC 1.4.3.2), encoded by ECIAI1_4285. KEGG R00648.
- H2O + L-cystine zwitterion <-> NH4(+) + pyruvate + 3-disulfanyl-L-alanine zwitterion in the intracellular. L-Cystine L-Cysteine-lyase (deaminating) (EC 4.4.1.1, 4.4.1.8), encoded by ECIAI1_1673 or ECIAI1_3156. KEGG R02408.
- H2O + D-cysteine zwitterion <-> H(+) + NH4(+) + pyruvate + hydrogen sulfide in the intracellular. D-cysteine sulfide-lyase (deaminating; pyruvate-forming) (EC 4.4.1.15), encoded by ECIAI1_2004 or MetaCyc_GJ84_2024_MONOMER. KEGG R01874.
- H2O + L-cysteine zwitterion <-> H(+) + NH4(+) + pyruvate + hydrogen sulfide in the intracellular. L-Cysteine hydrogen-sulfide-lyase (deaminating; pyruvate-forming) (EC 4.1.99.1, 4.4.1.1, 4.4.1.8), encoded by ECIAI1_1673 or ECIAI1_3156. KEGG R00782.
- O-acetyl-L-homoserine zwitterion + hydrogen sulfide <-> homocysteine zwitterion + acetate in the intracellular. O-acetyl-L-homoserine:hydrogen sulfide S-(3-amino-3-carboxypropyl)transferase (EC 2.5.1.49, 4.2.99.10, 4.2.99.8), encoded by ECIAI1_4148. KEGG R01287.
- H(+) + acetate + L-cystathionine dizwitterion <-> L-cysteine zwitterion + O-acetyl-L-homoserine zwitterion in the intracellular. O-Acetyl-L-homoserine succinate-lyase (adding cysteine) (EC 2.5.1.48, 2.5.1.49, 4.2.99.9), encoded by ECIAI1_4148. KEGG R03217.
- H(+) + succinate(2-) + L-cystathionine dizwitterion <-> L-cysteine zwitterion + O-succinyl-L-homoserinate(1-) in the intracellular. O-Succinyl-L-homoserine succinate-lyase (adding cysteine) (EC 2.5.1.48, 4.2.99.9), encoded by ECIAI1_4148 or MetaCyc_GJ84_4165_MONOMER. KEGG R03260.
- H(+) + H2O + O-succinyl-L-homoserinate(1-) <-> 2 H(+) + NH4(+) + 2-oxobutanoate + succinate(2-) in the intracellular. O-Succinyl-L-homoserine succinate-lyase (deaminating; 2-oxobutanoate-forming) (EC 2.5.1.48, 4.2.99.9), encoded by ECIAI1_4148 or MetaCyc_GJ84_4165_MONOMER. KEGG R00999.

Genes: ECIAI1_0002, ECIAI1_4149, ECIAI1_4249, MetaCyc_GJ84_4259_MONOMER, ECIAI1_3579, MetaCyc_GJ84_3612_MONOMER, MetaCyc_GJ84_3_MONOMER, MetaCyc_GJ84_4166_MONOMER, ECIAI1_4285, ECIAI1_0158, ECIAI1_0119, MetaCyc_GJ84_124_MONOMER, ECIAI1_0118, MetaCyc_GJ84_123_MONOMER, ECIAI1_4241, ECIAI1_4024, MetaCyc_GJ84_4251_MONOMER, ECIAI1_1673, ECIAI1_3156, MetaCyc_GJ84_1691_MONOMER, MetaCyc_GJ84_3191_MONOMER, MetaCyc_GJ84_4048_MONOMER, ECIAI1_3075, MetaCyc_GJ84_3108_MONOMER, ECIAI1_2042, ECIAI1_4498, MetaCyc_GJ84_2064_MONOMER, MetaCyc_GJ84_4506_MONOMER, ECIAI1_2782, MetaCyc_GJ84_2813_MONOMER, MetaCyc_GJ84_162_MONOMER, ECIAI1_4148, ECIAI1_2472, ECIAI1_2478, MetaCyc_GJ84_2502_MONOMER, MetaCyc_GJ84_2508_MONOMER, ECIAI1_3780, MetaCyc_GJ84_3809_MONOMER, ECIAI1_1883, ECIAI1_2907, ECIAI1_3261, ECIAI1_0969, MetaCyc_GJ84_979_MONOMER, ECIAI1_2004, MetaCyc_GJ84_2024_MONOMER, ECIAI1_1818, ECIAI1_2573, ECIAI1_4233, MetaCyc_GJ84_4165_MONOMER